Starch and sucrose metabolism in Cutibacterium acnes HL099PA1
Subsystem of AGORA2 Cutibacterium acnes HL099PA1, a genome-scale metabolic model of Cutibacterium acnes HL099PA1, version 2.01. It holds 15 reactions and 22 genes.

- cellobiose + H2O => 2 D-glucose in the cytosol. 1,4-beta-D-Glucan glucohydrolase (EC 3.2.1.21), encoded by WP_002520480.1 or HMPREF9343_RS04990.
- Maltose + phosphate <=> beta D-Glucose 1-phosphate + D-glucose in the cytosol. Maltose phosphorylase (EC 2.4.1.8), encoded by HMPREF9343_RS05365 and HMPREF9343_RS05365.
- phosphate + Trehalose <=> beta D-Glucose 1-phosphate + D-glucose in the cytosol. alpha,alpha-Trehalose:orthophosphate beta-D-glucosyltransferase (EC 2.4.1.64), encoded by HMPREF9343_RS05365 and HMPREF9343_RS05365.
- 2 Sucrose <=> 1F-beta-D-Fructosylsucrose + D-glucose in the cytosol. Sucrose:sucrose 1F-beta-D-fructosyltransferase, encoded by WP_002516151.1 or HMPREF9343_RS06365.
- Glycogen + phosphate => D-Glucose 1-phosphate in the cytosol. glycogen phosphorylase, encoded by WP_002548083.1 or HMPREF9343_RS00860.
- 3-Phospho-D-glyceroyl phosphate + D-Glucose 1-phosphate <=> 3-Phospho-D-glycerate + Alpha-D-Glucose 1,6-bisphosphate in the cytosol. 3 phospho D glyceroyl phosphate alpha D glucose 1 phosphate 6 phosphotransferase, encoded by HMPREF9343_RS00795 or WP_015588616.1 or WP_002519750.1.
- D-Glucose 6-phosphate + UDPglucose => H+ + alpha,alpha-Trehalose 6-phosphate + UDP in the cytosol. alpha,alpha-trehalose-phosphate synthase (UDP-forming) (EC 2.4.1.15), encoded by HMPREF9343_RS04650.
- H2O + alpha,alpha-Trehalose 6-phosphate => phosphate + Trehalose in the cytosol. trehalose-phosphatase (EC 3.1.3.12), encoded by HMPREF9343_RS04655.
- Trehalose <=> Maltose in the cytosol. maltose trehalose isomerase (EC 5.4.99.16), encoded by WP_002520507.1 or HMPREF9343_RS05390.
- Maltose + maltotriose => D-glucose + Maltotetraose in the cytosol. Amylomaltase (maltotriose) (EC 2.4.1.25), encoded by HMPREF9343_RS06375.
- Maltose + Maltotetraose => D-glucose + maltopentaose in the cytosol. Amylomaltase (maltotetraose) (EC 2.4.1.25), encoded by HMPREF9343_RS06375.
- Maltose + maltopentaose => D-glucose + Maltohexaose in the cytosol. Amylomaltase (maltopentaose) (EC 2.4.1.25), encoded by HMPREF9343_RS06375.
- Maltose + Maltohexaose => D-glucose + maltoheptaose in the cytosol. Amylomaltase (maltohexaose) (EC 2.4.1.25), encoded by HMPREF9343_RS06375.
- H2O + Maltose => 2 D-glucose in the cytosol. Alpha-Glucosidase (EC 3.2.1.20), encoded by (HMPREF9343_RS01730 or HMPREF9343_RS01735 or HMPREF9343_RS01335) or (HMPREF9343_RS02440 or WP_002522444.1).
- H2O + Trehalose => 2 D-glucose in the cytosol. Alpha, Alpha-Trehalase (EC 3.2.1.28), encoded by HMPREF9343_RS01330 or WP_002518535.1.